CoA synthesis in Bacteroides vulgatus ERR2230134
Subsystem of AGORA2 Bacteroides vulgatus ERR2230134, a genome-scale metabolic model of Bacteroides vulgatus ERR2230134, version 2.01. It holds 10 reactions and 9 genes.

1. acyl-carrier protein synthase, EC 2.7.8.7
   apoprotein + Coenzyme A -> acyl carrier protein + proton + adenosine 3,5-bismonophosphate(4-)  (cytosol)

2. 3-methyl-2-oxobutanoate hydroxymethyltransferase, EC 2.1.2.11
   3-methyl-2-oxobutanoate + Water + 5,10-Methylenetetrahydrofolate -> 2-Dehydropantoate + 5,6,7,8-Tetrahydrofolate  (cytosol)
   Genes: ERR2230134.contigs.RAST.CDS.3373

3. 2 dehydropantoate 2 reductase, EC 1.1.1.169
   2-Dehydropantoate + proton + Nicotinamide adenine dinucleotide phosphate - reduced <-> Nicotinamide adenine dinucleotide phosphate + (R)-Pantoate  (cytosol)
   Genes: ERR2230134.contigs.RAST.CDS.1205 or ERR2230134.contigs.RAST.CDS.3005

4. pantothenate synthase, EC 6.3.2.1
   beta-alanine + ATP + (R)-Pantoate -> AMP + proton + (R)-Pantothenate + Diphosphate  (cytosol)
   Genes: ERR2230134.contigs.RAST.CDS.706

5. Pantothenate Kinase, EC 2.7.1.33
   ATP + (R)-Pantothenate -> D-4-Phosphopantothenate + ADP + proton  (cytosol)
   Genes: ERR2230134.contigs.RAST.CDS.1197 or ERR2230134.contigs.RAST.CDS.2144

6. Phosphopantothenate-Cysteine Ligase, EC 6.3.2.-, 6.3.2.5
   D-4-Phosphopantothenate + ATP + L-cysteine -> N-((R)-4-Phosphopantothenoyl)-L-cysteine + AMP + proton + Diphosphate  (cytosol)
   Genes: ERR2230134.contigs.RAST.CDS.712

7. Phosphopantothenoylcysteine Decarboxylase, EC 4.1.1.36
   N-((R)-4-Phosphopantothenoyl)-L-cysteine + proton -> Carbon dioxide + Pantetheine 4-phosphate  (cytosol)
   Genes: ERR2230134.contigs.RAST.CDS.712 and ERR2230134.contigs.RAST.CDS.712

8. Phosphopantetheine Adenylyltransferase (Ec 2.7.7.3)
   ATP + proton + Pantetheine 4-phosphate -> Dephospho-CoA + Diphosphate  (cytosol)
   Genes: ERR2230134.contigs.RAST.CDS.2973

9. Dephospho Coenzyme A Kinase, EC 2.7.1.24
   ATP + Dephospho-CoA -> ADP + Coenzyme A + proton  (cytosol)
   Genes: ERR2230134.contigs.RAST.CDS.2126

10. (R)-4-Phosphopantothenate:L-Cysteine Ligase Ec:6.3.2.5
   D-4-Phosphopantothenate + CTP + L-cysteine -> N-((R)-4-Phosphopantothenoyl)-L-cysteine + CMP + proton + Diphosphate  (cytosol)
   Genes: ERR2230134.contigs.RAST.CDS.712

Genes: ERR2230134.contigs.RAST.CDS.2126, ERR2230134.contigs.RAST.CDS.1205, ERR2230134.contigs.RAST.CDS.3005, ERR2230134.contigs.RAST.CDS.3373, ERR2230134.contigs.RAST.CDS.706, ERR2230134.contigs.RAST.CDS.1197, ERR2230134.contigs.RAST.CDS.2144, ERR2230134.contigs.RAST.CDS.712, ERR2230134.contigs.RAST.CDS.2973